trans-4-hydroxy-L-proline degradation I in an organism or community that the file does not name
Subsystem of bsubtilis (hollowjellyfish0405/GEM-Analysis-gapseq-AlphaGEM-Zebrafish), a genome-scale metabolic model of an organism or community that the file does not name. It holds 3 reactions and 5 genes.

1. 4-hydroxy-2-oxoglutarate glyoxylate-lyase (pyruvate-forming) (rxn00328_c0), EC 4.1.3.16, 4.1.2.1, 4.1.2.31
   4-Hydroxy-2-oxoglutarate <-> Pyruvate + Glyoxalate  (cytosol)
   Genes: sp_P50846_P50846
   KEGG R00470; MetaNetX MNXR97219

2. D-4-Hydroxy-2-oxoglutarate glyoxylate-lyase (rxn15044_c0), EC 4.1.2.55, 4.1.2.14
   (2R)-2-hydroxy-4-oxopentanedioate <-> Pyruvate + Glyoxalate  (cytosol)
   Genes: sp_Q9KWU4_Q9KWU4 or sp_P50846_P50846

3. L-erythro-4-Hydroxyglutamate:2-oxoglutarate aminotransferase (rxn15507_c0), EC 2.6.1.1
   2-Oxoglutarate + (2S,4R)-2-amino-4-hydroxypentanedioate <-> L-Glutamate + (2R)-2-hydroxy-4-oxopentanedioate  (cytosol)
   Genes: sp_P16524_P16524 or sp_P53001_P53001 or sp_Q795M6_Q795M6